# 2-Oxocarboxylic acid metabolism - Candidatus Dehalogenimonas loeffleri
KEGG pathway dlf01210
Organism: Candidatus Dehalogenimonas loeffleri (Prokaryotes > Bacteria > Chloroflexota > Dehalogenimonas)
The steps and any description are KEGG's general ones. This genome's genes are matched to them by orthology.
Only part of this genome's gene assignments is listed here.
Class: Pathway map

Valine/isoleucine biosynthesis, pyruvate => valine / 2-oxobutanoate => isoleucine (module M00019, complete in this genome)
(1) Pyruvate => (S)-2-Acetolactate. (S)-2-Acetolactate + CO2 <=> 2 Pyruvate (R00226, EC 2.2.1.6). Catalysed by acetolactate synthase I/II/III large subunit: ilvB (V8247_08440); acetolactate synthase I/III small subunit: ilvN (V8247_08435).
(2) (S)-2-Acetolactate <=> 3-Hydroxy-3-methyl-2-oxobutanoic acid (R05071, EC 1.1.1.86). Catalysed by ketol-acid reductoisomerase: ilvC (V8247_08430).
(3) 3-Hydroxy-3-methyl-2-oxobutanoic acid => (R)-2,3-Dihydroxy-3-methylbutanoate. (R)-2,3-Dihydroxy-3-methylbutanoate + NADP+ <=> 3-Hydroxy-3-methyl-2-oxobutanoic acid + NADPH + H+ (R04440, EC 1.1.1.86). Catalysed by ketol-acid reductoisomerase: ilvC.
* Alternative to steps 2-3: (S)-2-Acetolactate => (R)-2,3-Dihydroxy-3-methylbutanoate. (R)-2,3-Dihydroxy-3-methylbutanoate + NADP+ <=> (S)-2-Acetolactate + NADPH + H+ (R04439, EC 1.1.1.86). Catalysed by ketol-acid reductoisomerase: ilvC.
(4) (R)-2,3-Dihydroxy-3-methylbutanoate => 3-Methyl-2-oxobutanoic acid. (R)-2,3-Dihydroxy-3-methylbutanoate <=> 3-Methyl-2-oxobutanoic acid + H2O (R04441, EC 4.2.1.9). Catalysed by dihydroxy-acid dehydratase: ilvD (V8247_08445).
(5) 3-Methyl-2-oxobutanoic acid <=> L-Valine. Reaction R01214.
(6) New starting compound: 2-Oxobutanoate => (S)-2-Aceto-2-hydroxybutanoate. Pyruvate + 2-Oxobutanoate <=> (S)-2-Aceto-2-hydroxybutanoate + CO2 (R08648, EC 2.2.1.6). Catalysed by acetolactate synthase I/II/III large subunit: ilvB; acetolactate synthase I/III small subunit: ilvN.
(7) (S)-2-Aceto-2-hydroxybutanoate <=> (R)-3-Hydroxy-3-methyl-2-oxopentanoate (R05069, EC 1.1.1.86). Catalysed by ketol-acid reductoisomerase: ilvC.
(8) (R)-3-Hydroxy-3-methyl-2-oxopentanoate => (R)-2,3-Dihydroxy-3-methylpentanoate. (R)-2,3-Dihydroxy-3-methylpentanoate + NADP+ <=> (R)-3-Hydroxy-3-methyl-2-oxopentanoate + NADPH + H+ (R05068, EC 1.1.1.86). Catalysed by ketol-acid reductoisomerase: ilvC.
(9) (R)-2,3-Dihydroxy-3-methylpentanoate => (S)-3-Methyl-2-oxopentanoic acid. (R)-2,3-Dihydroxy-3-methylpentanoate <=> (S)-3-Methyl-2-oxopentanoic acid + H2O (R05070, EC 4.2.1.9). Catalysed by dihydroxy-acid dehydratase: ilvD.
(10) (S)-3-Methyl-2-oxopentanoic acid <=> L-Isoleucine. Reaction R02199.

Further reactions
* N-Acetyl-L-glutamate => N-Acetyl-L-glutamate 5-phosphate. ATP + N-Acetyl-L-glutamate <=> ADP + N-Acetyl-L-glutamate 5-phosphate (R02649, EC 2.7.2.8). Catalysed by acetylglutamate kinase: argB (V8247_00475).
* N-Acetyl-L-glutamate 5-phosphate => N-Acetyl-L-glutamate 5-semialdehyde. N-Acetyl-L-glutamate 5-semialdehyde + Orthophosphate + NADP+ <=> N-Acetyl-L-glutamate 5-phosphate + NADPH + H+ (R03443, EC 1.2.1.38). Catalysed by N-acetyl-gamma-glutamyl-phosphate reductase: argC (V8247_01745).
* D-erythro-3-Methylmalate => 2-Oxobutanoate. 2-Oxobutanoate + CO2 + NADH + H+ <=> D-erythro-3-Methylmalate + NAD+ (R00994, EC 1.1.1.85). Catalysed by 3-isopropylmalate dehydrogenase: leuB (V8247_08405).
* (2R,3S)-3-Isopropylmalate => (2S)-2-Isopropyl-3-oxosuccinate. (2R,3S)-3-Isopropylmalate + NAD+ <=> (2S)-2-Isopropyl-3-oxosuccinate + NADH + H+ (R04426, EC 1.1.1.85). Catalysed by 3-isopropylmalate dehydrogenase: leuB.
* L-Aspartate 4-semialdehyde => L-2,4-Diaminobutanoate. L-Glutamate + L-Aspartate 4-semialdehyde <=> 2-Oxoglutarate + L-2,4-Diaminobutanoate (R06977, EC 2.6.1.76). Catalysed by diaminobutyrate-2-oxoglutarate transaminase: ectB (V8247_03665).
* 2-Oxoglutarate => Succinyl-CoA. 2 Reduced ferredoxin + Succinyl-CoA + CO2 + 2 H+ <=> 2 Oxidized ferredoxin + 2-Oxoglutarate + CoA (R01197, EC 1.2.7.11, 1.2.7.3). Catalysed by 2-oxoglutarate/2-oxoacid ferredoxin oxidoreductase subunit alpha: V8247_06240.
* Pyruvate => Acetyl-CoA. 2 Reduced ferredoxin + Acetyl-CoA + CO2 + 2 H+ <=> 2 Oxidized ferredoxin + Pyruvate + CoA (R01196, EC 1.2.7.1, 1.2.7.11). Catalysed by pyruvate ferredoxin oxidoreductase beta subunit: porB (V8247_08875); 2-oxoglutarate/2-oxoacid ferredoxin oxidoreductase subunit alpha: V8247_06240.
* (S)-2-Acetolactate => (R)-Acetoin. (S)-2-Acetolactate <=> (R)-Acetoin + CO2 (R02948, EC 4.1.1.5). Catalysed by acetolactate decarboxylase: budA (V8247_07005).
* 2-Oxobutanoate => Propanoyl-CoA. 2 Oxidized ferredoxin + 2-Oxobutanoate + CoA <=> 2 Reduced ferredoxin + Propanoyl-CoA + CO2 + 2 H+ (R01199, EC 1.2.7.1). Catalysed by pyruvate ferredoxin oxidoreductase beta subunit: porB.
* (2R,3S)-3-Isopropylmalate => 4-Methyl-2-oxopentanoate. (2R,3S)-3-Isopropylmalate + NAD+ <=> 4-Methyl-2-oxopentanoate + CO2 + NADH + H+ (R10052, EC 1.1.1.85). Catalysed by 3-isopropylmalate dehydrogenase: leuB.

Modules complete in this genome
* Valine/isoleucine biosynthesis, pyruvate => valine / 2-oxobutanoate => isoleucine (M00019)
* Ornithine biosynthesis, glutamate => ornithine (M00028)
* Ectoine biosynthesis, aspartate => ectoine (M00033)
* Leucine biosynthesis, 2-oxoisovalerate => 2-oxoisocaproate (M00432)
